Path2Models BMID000000141571: Polyketide sugar unit biosynthesis
Organism: Corynebacterium diphtheriae (strain HC02)
4 reactions and 6 genes.
The model assigns no subsystems; reactions are grouped by the KEGG pathway of their KEGG reaction, so a group may be only a fragment of its pathway. Arrows are two-way because the pipeline did not curate directions.

1. dTDP-6-deoxy-L-talose:NADP+ 4-oxidoreductase, EC 1.1.1.133, 1.1.1.134
   H(+) + dTDP-4-dehydro-6-deoxy-L-mannose(2-) + NADPH <-> NADP(+) + dTDP-6-deoxy-beta-L-mannose  (intracellular)
   Genes: CDHC02_0314 or MetaCyc_GI5N_326_MONOMER

2. dTDP-4-dehydro-6-deoxy-D-glucose 3,5-epimerase, EC 5.1.3.13
   dTDP-4-dehydro-6-deoxy-L-mannose(2-) <-> dTDP-4-dehydro-6-deoxy-alpha-D-glucose  (intracellular)
   Genes: CDHC02_0314 or MetaCyc_GI5N_326_MONOMER

3. dTDPglucose 4,6-hydro-lyase, EC 4.2.1.46
   H2O + dTDP-4-dehydro-6-deoxy-alpha-D-glucose <-> dTDP-alpha-D-glucose  (intracellular)
   Genes: CDHC02_0315 or MetaCyc_GI5N_327_MONOMER

4. dTTP:alpha-D-glucose-1-phosphate thymidylyltransferase, EC 2.7.7.24, 2.7.7.33
   H(+) + diphosphate(3-) + dTDP-alpha-D-glucose <-> H(+) + dTTP(3-) + alpha-D-glucose 1-phosphate(2-)  (intracellular)
   Genes: CDHC02_0313 or MetaCyc_GI5N_325_MONOMER

Genes: CDHC02_0314, MetaCyc_GI5N_326_MONOMER, CDHC02_0315, MetaCyc_GI5N_327_MONOMER, CDHC02_0313, MetaCyc_GI5N_325_MONOMER